Others in Klebsiella oxytoca 11492 1
Subsystem of AGORA2 Klebsiella oxytoca 11492 1, a genome-scale metabolic model of Klebsiella oxytoca 11492 1, version 2.01. It holds 7 reactions and 10 genes.
Reactions are grouped by the subsystem they have in other AGORA2 strains.

- Choline → Acetaldehyde + trimethylamine in the cytoplasm. Choline-TMA lyase (EC 4.3.99.4), no gene assigned.
- 2,3-Dihydroxybenzoate + ATP + H+ → (2,3-Dihydroxybenzoyl)adenylate + Diphosphate in the cytoplasm. 2,3-dihydroxybenzoate adenylate synthase (EC 2.7.7.58), encoded by O3W_RS0120725. MetaNetX MNXR1543.
- NG,NG-Dimethyl-L-arginine + H2O ⇌ L-citrulline + Dimethylamine in the cytoplasm. NG,NG-Dimethyl-L-arginine dimethylamidohydrolase (EC 3.5.3.18), encoded by O3W_RS0119425. MetaNetX MNXR7023.
- Malonate + H+ → Acetate + CO2 in the cytoplasm. Malonate decarboxylase (EC 4.1.1.89), encoded by O3W_RS0106480 and O3W_RS0106460 and unknown genes and O3W_RS0106475 and unknown gene and O3W_RS0106470. MetaNetX MNXR8903.
- NADP+ + Protein dithiol ⇌ H+ + NADPH + Protein disulfide in the cytoplasm. NADPH protein-disulfide oxidoreductase, encoded by O3W_RS0121560. MetaNetX MNXR7442.
- Ubiquinone-8 + Tricarballylate → cis-Aconitate + Ubiquinol-8 in the cytoplasm. Tricarballylate oxidase, encoded by O3W_RS0106085 and O3W_RS0106090. MetaNetX MNXR80843.
- H2O + Peptide-L-methionine + Oxidized thioredoxin ⇌ Peptide-L-methionine (R)-S-oxide + Reduced thioredoxin in the cytoplasm. Peptide-methionine thioredoxin-disulfide S-oxidoreductase, encoded by O3W_RS0112290. MetaNetX MNXR85179.